# Biosynthesis of cofactors - Desulfovibrio subterraneus (part 2 of 2)
KEGG pathway dsb01240
Organism: Desulfovibrio subterraneus (Prokaryotes > Bacteria > Thermodesulfobacteriota > Desulfovibrio)
The steps and any description are KEGG's general ones. This genome's genes are matched to them by orthology.

## Cobalamin biosynthesis, aerobic, uroporphyrinogen III => precorrin 2 => cobyrinate a,c-diamide (module M00925, partly present)
3) Precorrin 3A => Precorrin 3B. Reaction R05217. No gene is listed for this step.
4) Precorrin 3B => Precorrin 4. S-Adenosyl-L-methionine + Precorrin 3B <=> S-Adenosyl-L-homocysteine + Precorrin 4 (R05180, EC 2.1.1.131). Catalysed by precorrin-3B C17-methyltransferase / cobalt-factor III methyltransferase: cobJ.
5) Precorrin 4 => Precorrin 5. S-Adenosyl-L-methionine + Precorrin 4 <=> S-Adenosyl-L-homocysteine + Precorrin 5 (R05181, EC 2.1.1.133). Catalysed by precorrin-4/cobalt-precorrin-4 C11-methyltransferase: cobM.
6) Precorrin 5 => Precorrin 6X. Reaction R05219. No gene is listed for this step.
7) Precorrin 6X => Precorrin 6Y. Reaction R05150. No gene is listed for this step.
8) Precorrin 6Y => Precorrin 8X. 2 S-Adenosyl-L-methionine + Precorrin 6Y <=> 2 S-Adenosyl-L-homocysteine + Precorrin 8X + CO2 (R05149, EC 2.1.1.132). Catalysed by precorrin-6B C5,15-methyltransferase / cobalt-precorrin-6B C5,C15-methyltransferase: cbiE.
9) Precorrin 8X <=> Hydrogenobyrinate (R05177, EC 5.4.99.61). Catalysed by precorrin-8X/cobalt-precorrin-8 methylmutase: LN040_09270.
10) Hydrogenobyrinate => Hydrogenobyrinate a,c diamide. Hydrogenobyrinate + 2 L-Glutamine + 2 ATP + 2 H2O <=> Hydrogenobyrinate a,c diamide + 2 Orthophosphate + 2 L-Glutamate + 2 ADP (R05224, EC 6.3.5.9). Catalysed by cobyrinic acid a,c-diamide synthase: LN040_09275, LN040_13670.
11) Hydrogenobyrinate a,c diamide => Cob(II)yrinate a,c diamide. Hydrogenobyrinate a,c diamide + Cobalt ion + ATP + H2O <=> Cob(II)yrinate a,c diamide + Orthophosphate + ADP + H+ (R05227, EC 6.6.1.2). Catalysed by cobaltochelatase CobS: LN040_09830.

## Thiamine biosynthesis, prokaryotes, AIR (+ DXP/tyrosine) => TMP/TPP (module M00127, partly present)
1) Sulfur-carrier protein => Adenylyl-[sulfur-carrier protein]. Sulfur-carrier protein + ATP <=> Adenylyl-[sulfur-carrier protein] + Diphosphate (R07459, EC 2.7.7.73). Catalysed by sulfur carrier protein ThiS adenylyltransferase: thiF (LN040_00200), LN040_00895.
2) Adenylyl-[sulfur-carrier protein] => Thiocarboxy-[sulfur-carrier protein]. Reaction R07461. No gene is listed for this step.
3) New starting compound: L-Tyrosine => Iminoglycine. L-Tyrosine + S-Adenosyl-L-methionine + Reduced acceptor <=> Iminoglycine + 4-Cresol + 5'-Deoxyadenosine + L-Methionine + Acceptor (R10246, EC 4.1.99.19). Catalysed by 2-iminoacetate synthase: thiH (LN040_00195), hydG (LN040_06035), hydG (LN040_08645).
4) 1-Deoxy-D-xylulose 5-phosphate + Iminoglycine + Thiocarboxy-[sulfur-carrier protein] => 2-[(2R,5Z)-2-Carboxy-4-methylthiazol-5(2H)-ylidene]ethyl phosphate. 1-Deoxy-D-xylulose 5-phosphate + Iminoglycine + Thiocarboxy-[sulfur-carrier protein] <=> 2-[(2R,5Z)-2-Carboxy-4-methylthiazol-5(2H)-ylidene]ethyl phosphate + Sulfur-carrier protein + 2 H2O (R10247, EC 2.8.1.10). Catalysed by thiazole synthase: LN040_00190.
5) 2-[(2R,5Z)-2-Carboxy-4-methylthiazol-5(2H)-ylidene]ethyl phosphate => 2-(2-Carboxy-4-methylthiazol-5-yl)ethyl phosphate. Reaction R09977. No gene is listed for this step.
6) New starting compound: Aminoimidazole ribotide => 4-Amino-2-methyl-5-(phosphooxymethyl)pyrimidine. Aminoimidazole ribotide + S-Adenosyl-L-methionine <=> 4-Amino-2-methyl-5-(phosphooxymethyl)pyrimidine + 5'-Deoxyadenosine + L-Methionine + Formate + CO (R03472, EC 4.1.99.17). Catalysed by phosphomethylpyrimidine synthase: thiC (LN040_04355).
7) 4-Amino-2-methyl-5-(phosphooxymethyl)pyrimidine => 4-Amino-5-hydroxymethyl-2-methylpyrimidine diphosphate. ATP + 4-Amino-2-methyl-5-(phosphooxymethyl)pyrimidine <=> ADP + 4-Amino-5-hydroxymethyl-2-methylpyrimidine diphosphate (R04509, EC 2.7.4.7). Catalysed by hydroxymethylpyrimidine/phosphomethylpyrimidine kinase: thiD (LN040_06470).
8) 4-Amino-5-hydroxymethyl-2-methylpyrimidine diphosphate + 2-(2-Carboxy-4-methylthiazol-5-yl)ethyl phosphate => Thiamin monophosphate. 4-Amino-5-hydroxymethyl-2-methylpyrimidine diphosphate + 2-(2-Carboxy-4-methylthiazol-5-yl)ethyl phosphate <=> Thiamin monophosphate + Diphosphate + CO2 (R10712, EC 2.5.1.3). Catalysed by thiamine-phosphate pyrophosphorylase: thiE (LN040_00205), thiE (LN040_05665).
9) Thiamin monophosphate => Thiamin diphosphate. ATP + Thiamin monophosphate <=> ADP + Thiamin diphosphate (R00617, EC 2.7.4.16). Catalysed by thiamine-monophosphate kinase: LN040_12320.

## Siroheme biosynthesis, glutamyl-tRNA => siroheme (module M00846, partly present)
1) L-Glutamyl-tRNA(Glu) => (S)-4-Amino-5-oxopentanoate. L-Glutamyl-tRNA(Glu) + NADPH + H+ <=> (S)-4-Amino-5-oxopentanoate + tRNA(Glu) + NADP+ (R04109, EC 1.2.1.70). Catalysed by glutamyl-tRNA reductase: hemA (LN040_02950).
2) (S)-4-Amino-5-oxopentanoate => 5-Aminolevulinate. 5-Aminolevulinate <=> (S)-4-Amino-5-oxopentanoate (R02272, EC 5.4.3.8). Catalysed by glutamate-1-semialdehyde 2,1-aminomutase: hemL (LN040_13640).
3) 5-Aminolevulinate => Porphobilinogen. 2 5-Aminolevulinate <=> Porphobilinogen + 2 H2O (R00036, EC 4.2.1.24). Catalysed by porphobilinogen synthase: hemB (LN040_05930).
4) Porphobilinogen => Hydroxymethylbilane. 4 Porphobilinogen + H2O <=> Hydroxymethylbilane + 4 Ammonia (R00084, EC 2.5.1.61). Catalysed by hydroxymethylbilane synthase: hemC (LN040_15750).
5) Hydroxymethylbilane => Uroporphyrinogen III. Hydroxymethylbilane <=> Uroporphyrinogen III + H2O (R03165, EC 4.2.1.75). Catalysed by uroporphyrinogen III methyltransferase / synthase: cobA.
6) Uroporphyrinogen III => Precorrin 2. Reaction R03194 (cobA), as in step 1 of module M00924.
7) Precorrin 2 => Sirohydrochlorin. Reaction R03947 (LN040_02940), as in step 2 of module M00924.
8) Sirohydrochlorin => Siroheme. Reaction R02864. No gene is listed for this step.

## De novo pyrimidine biosynthesis, glutamine (+ PRPP) => UMP (module M00051, partly present)
1) L-Glutamine => Carbamoyl phosphate. 2 ATP + L-Glutamine + HCO3- + H2O <=> 2 ADP + Orthophosphate + L-Glutamate + Carbamoyl phosphate (R00575, EC 6.3.5.5). Catalysed by carbamoyl-phosphate synthase large subunit: carB (LN040_12505); carbamoyl-phosphate synthase small subunit: carA (LN040_12775).
2) Carbamoyl phosphate => N-Carbamoyl-L-aspartate. Carbamoyl phosphate + L-Aspartate <=> Orthophosphate + N-Carbamoyl-L-aspartate (R01397, EC 2.1.3.2). Catalysed by aspartate carbamoyltransferase catalytic subunit: LN040_06870.
3) N-Carbamoyl-L-aspartate => (S)-Dihydroorotate. (S)-Dihydroorotate + H2O <=> N-Carbamoyl-L-aspartate (R01993, EC 3.5.2.3). Catalysed by dihydroorotase: LN040_06875.
4) (S)-Dihydroorotate => Orotate. (S)-Dihydroorotate + NAD+ <=> Orotate + H+ + NADH (R01869, EC 1.3.1.14). Catalysed by dihydroorotate dehydrogenase electron transfer subunit: LN040_12420; dihydroorotate dehydrogenase (NAD+) catalytic subunit: LN040_12415.
5) Orotate + 5-Phospho-alpha-D-ribose 1-diphosphate => Orotidine 5'-phosphate. Orotidine 5'-phosphate + Diphosphate <=> Orotate + 5-Phospho-alpha-D-ribose 1-diphosphate (R01870, EC 2.4.2.10). Catalysed by orotate phosphoribosyltransferase: pyrE (LN040_15285).
6) Orotidine 5'-phosphate => UMP. Orotidine 5'-phosphate <=> UMP + CO2 (R00965, EC 4.1.1.23). Catalysed by orotidine-5'-phosphate decarboxylase: pyrF (LN040_16165).

## Pantothenate biosynthesis, valine/L-aspartate => pantothenate (module M00119, partly present)
1) L-Valine <=> 3-Methyl-2-oxobutanoic acid. L-Valine + 2-Oxoglutarate <=> 3-Methyl-2-oxobutanoic acid + L-Glutamate (R01214, EC 2.6.1.42). Catalysed by branched-chain amino acid aminotransferase: LN040_04940, LN040_08345.
2) 3-Methyl-2-oxobutanoic acid => 2-Dehydropantoate. 5,10-Methylenetetrahydrofolate + 3-Methyl-2-oxobutanoic acid + H2O <=> Tetrahydrofolate + 2-Dehydropantoate (R01226, EC 2.1.2.11). Catalysed by 3-methyl-2-oxobutanoate hydroxymethyltransferase: panB (LN040_04975).
3) 2-Dehydropantoate => (R)-Pantoate. Reaction R02472. No gene is listed for this step.
4) New starting compound: L-Aspartate => beta-Alanine. Reaction R00489. No gene is listed for this step.
5) (R)-Pantoate + beta-Alanine => Pantothenate. ATP + (R)-Pantoate + beta-Alanine <=> AMP + Diphosphate + Pantothenate (R02473, EC 6.3.2.1). Catalysed by pantoate--beta-alanine ligase: panC (LN040_04985).

## Further reactions
  L-Glutamate => L-Glutamyl-tRNA(Glu). tRNA(Glu) + L-Glutamate + ATP <=> L-Glutamyl-tRNA(Glu) + Diphosphate + AMP (R05578, EC 6.1.1.17). Catalysed by glutamyl-tRNA synthetase: gluQRS (LN040_02790), gltX (LN040_06305).
  Demethylmenaquinol => Menaquinol. Demethylmenaquinol + S-Adenosyl-L-methionine <=> Menaquinol + S-Adenosyl-L-homocysteine (R09736, EC 2.1.1.163). Catalysed by demethylmenaquinone methyltransferase / 2-methoxy-6-polyprenyl-1,4-benzoquinol methylase: LN040_11870.
  4-Hydroxybenzoate + all-trans-Polyprenyl diphosphate => 4-Hydroxy-3-polyprenylbenzoate. all-trans-Polyprenyl diphosphate + 4-Hydroxybenzoate <=> 4-Hydroxy-3-polyprenylbenzoate + Diphosphate (R05000, EC 2.5.1.39). Catalysed by 4-hydroxybenzoate polyprenyltransferase: ubiA (LN040_16630).
  4-Hydroxy-3-polyprenylbenzoate => 2-Polyprenylphenol. 2-Polyprenylphenol + CO2 <=> 4-Hydroxy-3-polyprenylbenzoate (R04985, EC 4.1.1.98). Catalysed by 4-hydroxy-3-polyprenylbenzoate decarboxylase: LN040_16715; flavin prenyltransferase: LN040_09060.
  2-Methoxy-6-all-trans-polyprenyl-1,4-benzoquinol => 5-Methoxy-2-methyl-3-(all-trans-polyprenyl)benzene-1,4-diol. S-Adenosyl-L-methionine + 2-Methoxy-6-all-trans-polyprenyl-1,4-benzoquinol <=> S-Adenosyl-L-homocysteine + 5-Methoxy-2-methyl-3-(all-trans-polyprenyl)benzene-1,4-diol (R09737, EC 2.1.1.201). Catalysed by demethylmenaquinone methyltransferase / 2-methoxy-6-polyprenyl-1,4-benzoquinol methylase: LN040_11870.
  6-(Hydroxymethyl)-7,8-dihydropterin => Dihydropteroate. 6-(Hydroxymethyl)-7,8-dihydropterin + 4-Aminobenzoate <=> Dihydropteroate + H2O (R03066, EC 2.5.1.15). Catalysed by dihydropteroate synthase: folP (LN040_04875).
  6-Hydroxymethyl-7,8-dihydropterin diphosphate => Dihydropteroate. 6-Hydroxymethyl-7,8-dihydropterin diphosphate + 4-Aminobenzoate <=> Diphosphate + Dihydropteroate (R03067, EC 2.5.1.15). Catalysed by dihydropteroate synthase: folP.
  Dihydropteroate => Dihydrofolate. ATP + Dihydropteroate + L-Glutamate <=> ADP + Orthophosphate + Dihydrofolate (R02237, EC 6.3.2.12, 6.3.2.17). Catalysed by dihydrofolate synthase / folylpolyglutamate synthase: LN040_06835.
  D-Glucose 1-phosphate => UDP-glucose. UTP + D-Glucose 1-phosphate <=> Diphosphate + UDP-glucose (R00289, EC 2.7.7.9). Catalysed by UTP--glucose-1-phosphate uridylyltransferase: galU (LN040_04855), LN040_16710.
  UDP-glucose => UDP-glucuronate. UDP-glucose + H2O + 2 NAD+ <=> UDP-glucuronate + 2 NADH + 2 H+ (R00286, EC 1.1.1.22). Catalysed by UDPglucose 6-dehydrogenase: LN040_03060.
  O-Phospho-4-hydroxy-L-threonine => 2-Amino-3-oxo-4-phosphonooxybutyrate. O-Phospho-4-hydroxy-L-threonine + NAD+ <=> 2-Amino-3-oxo-4-phosphonooxybutyrate + NADH + H+ (R05681, EC 1.1.1.262). Catalysed by 4-hydroxythreonine-4-phosphate dehydrogenase: pdxA (LN040_01430).
  2-Amino-3-oxo-4-phosphonooxybutyrate => 3-Amino-2-oxopropyl phosphate. 2-Amino-3-oxo-4-phosphonooxybutyrate <=> 3-Amino-2-oxopropyl phosphate + CO2 (R07406, EC 1.1.1.262). Catalysed by 4-hydroxythreonine-4-phosphate dehydrogenase: pdxA.
  3-Amino-2-oxopropyl phosphate => Pyridoxine phosphate. 3-Amino-2-oxopropyl phosphate + 1-Deoxy-D-xylulose 5-phosphate <=> Pyridoxine phosphate + Orthophosphate + 2 H2O (R05838, EC 2.6.99.2). Catalysed by pyridoxine 5-phosphate synthase: LN040_03065.
  D-4'-Phosphopantothenate => (R)-4'-Phosphopantothenoyl-L-cysteine. CTP + D-4'-Phosphopantothenate + L-Cysteine <=> CMP + Diphosphate + (R)-4'-Phosphopantothenoyl-L-cysteine (R04231, EC 6.3.2.5). Catalysed by phosphopantothenoylcysteine decarboxylase / phosphopantothenate---cysteine ligase: coaBC (LN040_12650).
  (R)-4'-Phosphopantothenoyl-L-cysteine => Pantetheine 4'-phosphate. (R)-4'-Phosphopantothenoyl-L-cysteine <=> Pantetheine 4'-phosphate + CO2 (R03269, EC 4.1.1.36). Catalysed by phosphopantothenoylcysteine decarboxylase / phosphopantothenate---cysteine ligase: coaBC.
  Pantetheine 4'-phosphate => Dephospho-CoA. ATP + Pantetheine 4'-phosphate <=> Diphosphate + Dephospho-CoA (R03035, EC 2.7.7.3). Catalysed by pantetheine-phosphate adenylyltransferase: coaD (LN040_04150).
  Thiamin monophosphate => Thiamine. Thiamin monophosphate + H2O <=> Thiamine + Orthophosphate (R02135, EC 3.1.3.1). Catalysed by alkaline phosphatase: LN040_04310, LN040_14525.
  (5-Formylfuran-3-yl)methyl phosphate => [5-(Aminomethyl)furan-3-yl]methyl phosphate. (5-Formylfuran-3-yl)methyl phosphate + L-Alanine <=> [5-(Aminomethyl)furan-3-yl]methyl phosphate + Pyruvate (R11038, EC 2.6.1.108). Catalysed by (5-formylfuran-3-yl)methyl phosphate transaminase: LN040_00360.
  Pantothenate => D-4'-Phosphopantothenate. ATP + Pantothenate <=> ADP + D-4'-Phosphopantothenate (R03018, EC 2.7.1.33). Catalysed by type III pantothenate kinase: LN040_09130.
  GTP => (8S)-3',8-Cyclo-7,8-dihydroguanosine 5'-triphosphate. GTP + S-Adenosyl-L-methionine + Reduced acceptor <=> (8S)-3',8-Cyclo-7,8-dihydroguanosine 5'-triphosphate + 5'-Deoxyadenosine + L-Methionine + Acceptor (R09394, EC 4.1.99.22). Catalysed by GTP 3',8-cyclase: moaA (LN040_15585).
  (8S)-3',8-Cyclo-7,8-dihydroguanosine 5'-triphosphate => Precursor Z. (8S)-3',8-Cyclo-7,8-dihydroguanosine 5'-triphosphate + H2O <=> Precursor Z + Diphosphate (R11372, EC 4.6.1.17). Catalysed by cyclic pyranopterin monophosphate synthase: moaC (LN040_12150).
  Adenylated molybdopterin => Molybdoenzyme molybdenum cofactor. Adenylated molybdopterin + Molybdate <=> Molybdoenzyme molybdenum cofactor + AMP + H2O (R09735, EC 2.10.1.1). Catalysed by molybdopterin molybdotransferase: LN040_07705, LN040_14090.
  8-Amino-7-(carboxyamino)nonanoate => Dethiobiotin. 8-Amino-7-(carboxyamino)nonanoate + ATP <=> Dethiobiotin + ADP + Orthophosphate (R12934, EC 6.3.3.3). Catalysed by dethiobiotin synthetase: bioD.
  gamma-L-Glutamyl-L-cysteine => Glutathione. ATP + gamma-L-Glutamyl-L-cysteine + Glycine <=> ADP + Orthophosphate + Glutathione (R00497, EC 6.3.2.3). Catalysed by glutathione synthase: LN040_08205.
  7,8-Dihydroneopterin 3'-triphosphate => 7,8-Dihydroneopterin. 7,8-Dihydroneopterin 3'-triphosphate + 3 H2O <=> 7,8-Dihydroneopterin + 3 Orthophosphate (R04620, EC 3.1.3.1). Catalysed by alkaline phosphatase: LN040_04310, LN040_14525.
  Chorismate => 4-Amino-4-deoxychorismate. Chorismate + L-Glutamine <=> 4-Amino-4-deoxychorismate + L-Glutamate (R01716, EC 2.6.1.85). Catalysed by para-aminobenzoate synthetase component II: LN040_12250; para-aminobenzoate synthetase component I: LN040_12245.
  4-Amino-4-deoxychorismate => 4-Aminobenzoate. 4-Amino-4-deoxychorismate <=> 4-Aminobenzoate + Pyruvate (R05553, EC 4.1.3.38). Catalysed by 4-amino-4-deoxychorismate lyase: LN040_12240.
  Heme => Heme O. Heme + H2O + trans,trans-Farnesyl diphosphate <=> Heme O + Diphosphate (R07411, EC 2.5.1.141). Catalysed by heme o synthase: LN040_02270.
  GTP => 7,8-Dihydroneopterin 3'-triphosphate. GTP + H2O <=> 7,8-Dihydroneopterin 3'-triphosphate + Formate (R00424, EC 3.5.4.16). Catalysed by GTP cyclohydrolase IB: folE2 (LN040_06790).
  7,8-Dihydroneopterin 3'-triphosphate => 6-Pyruvoyltetrahydropterin. 7,8-Dihydroneopterin 3'-triphosphate <=> 6-Pyruvoyltetrahydropterin + Triphosphate (R04286, EC 4.2.3.12). Catalysed by 6-pyruvoyltetrahydropterin/6-carboxytetrahydropterin synthase: queD (LN040_00325), LN040_08530.
  4-Methyl-5-(2-phosphooxyethyl)thiazole + 4-Amino-5-hydroxymethyl-2-methylpyrimidine diphosphate => Thiamin monophosphate. 4-Amino-5-hydroxymethyl-2-methylpyrimidine diphosphate + 4-Methyl-5-(2-phosphooxyethyl)thiazole <=> Diphosphate + Thiamin monophosphate (R03223, EC 2.5.1.3). Catalysed by thiamine-phosphate pyrophosphorylase: thiE.
  NAD+ => NADP+. ATP + NAD+ <=> ADP + NADP+ (R00104, EC 2.7.1.23). Catalysed by NAD+ kinase: LN040_15765.
  6-Hydroxymethyl-7,8-dihydropterin diphosphate => N-[(7,8-Dihydropterin-6-yl)methyl]-4-(beta-D-ribofuranosyl)aniline 5'-phosphate. 6-Hydroxymethyl-7,8-dihydropterin diphosphate + 4-(beta-D-Ribofuranosyl)aniline 5'-phosphate <=> N-[(7,8-Dihydropterin-6-yl)methyl]-4-(beta-D-ribofuranosyl)aniline 5'-phosphate + Diphosphate (R10339, EC 2.5.1.105). Catalysed by 7,8-dihydropterin-6-yl-methyl-4-(beta-D-ribofuranosyl)aminobenzene 5'-phosphate synthase: LN040_01810.
  Tetrahydrofolate <=> THF-L-glutamate. ATP + Tetrahydrofolate + L-Glutamate <=> ADP + Orthophosphate + THF-L-glutamate (R00942, EC 6.3.2.17). Catalysed by dihydrofolate synthase / folylpolyglutamate synthase: LN040_06835.
  UDP-glucuronate <=> UDP-D-galacturonate (R01385, EC 5.1.3.6). Catalysed by UDP-glucuronate 4-epimerase: LN040_11540.
  4-Amino-5-hydroxymethyl-2-methylpyrimidine => 4-Amino-2-methyl-5-(phosphooxymethyl)pyrimidine. ATP + 4-Amino-5-hydroxymethyl-2-methylpyrimidine <=> ADP + 4-Amino-2-methyl-5-(phosphooxymethyl)pyrimidine (R03471, EC 2.7.1.49). Catalysed by hydroxymethylpyrimidine/phosphomethylpyrimidine kinase: thiD.
  5-(2-Hydroxyethyl)-4-methylthiazole => 4-Methyl-5-(2-phosphooxyethyl)thiazole. ATP + 5-(2-Hydroxyethyl)-4-methylthiazole <=> ADP + 4-Methyl-5-(2-phosphooxyethyl)thiazole (R04448, EC 2.7.1.50). Catalysed by hydroxyethylthiazole kinase: thiM (LN040_05670).
  Enzyme N6-(dihydrolipoyl)lysine <=> Enzyme N6-(lipoyl)lysine. Enzyme N6-(dihydrolipoyl)lysine + NAD+ <=> Enzyme N6-(lipoyl)lysine + NADH + H+ (R07618, EC 1.8.1.4). Catalysed by dihydrolipoyl dehydrogenase: LN040_01915, lpdA (LN040_10850).
  L-Methionine => S-Adenosyl-L-methionine. Orthophosphate + Diphosphate + S-Adenosyl-L-methionine <=> ATP + L-Methionine + H2O (R00177, EC 2.5.1.6). Catalysed by S-adenosylmethionine synthetase: metK (LN040_04995).
  Cob(I)alamin => Cobamide coenzyme. ATP + Cob(I)alamin <=> Triphosphate + Cobamide coenzyme (R01492, EC 2.5.1.17). Catalysed by cob(I)alamin adenosyltransferase: LN040_01830.
  L-Cysteine => [Enzyme]-S-sulfanylcysteine. [Enzyme]-cysteine + L-Cysteine <=> [Enzyme]-S-sulfanylcysteine + L-Alanine (R07460, EC 2.8.1.7). Catalysed by cysteine desulfurase: nifS (LN040_07605).
  THF-polyglutamate <=> THF-polyglutamate. ATP + THF-polyglutamate(n) + L-Glutamate <=> ADP + Orthophosphate + THF-polyglutamate(n+1) (R04241, EC 6.3.2.17). Catalysed by dihydrofolate synthase / folylpolyglutamate synthase: LN040_06835.

## Other genes on the map
  folK (LN040_02600): 2-amino-4-hydroxy-6-hydroxymethyldihydropteridine diphosphokinase [K00950; EC 2.7.6.3]

## Modules complete in this genome
  Adenine ribonucleotide biosynthesis, IMP => ADP,ATP (M00049)
  Pyrimidine ribonucleotide biosynthesis, UMP => UDP/UTP,CDP/CTP (M00052)
  C1-unit interconversion, prokaryotes (M00140)
  NAD biosynthesis, aspartate => quinolinate => NAD (M00115)
  Biotin biosynthesis, pimeloyl-ACP/CoA => biotin (M00123)
  Heme biosynthesis, archaea, siroheme => heme (M00847)
  Lipoic acid biosynthesis, plants and bacteria, octanoyl-ACP => dihydrolipoyl-E2/H (M00881)
  Menaquinone biosynthesis, futalosine pathway (M00930)
